One subsystem of ccme_p (ZOROLOLO/Chroococcidiopsis_GEM), a genome-scale metabolic model of an organism or community that the file does not name: 8 reactions and 4 genes.

reaction | equation | compartment | EC | gene rule | PMID
benzoylformate carboxy-lyase (benzaldehyde-forming) | H+ + Benzoylformate -> CO2 + Benzaldehyde | cytosol | 4.1.1.7 | NZ_CP083761_1_4389 | -
Benzaldehyde:NAD+ oxidoreductase | H2O + NAD + Benzaldehyde <-> 2 H+ + NADH + Benzoate | cytosol | 1.2.1.28 | NZ_CP083761_1_1101 or NZ_CP083761_1_3811 | -
4-Hydroxybenzoylformate carboxy-lyase | H+ + 4-Hydroxybenzoylformate -> CO2 + p-Hydroxybenzaldehyde | cytosol | 4.1.1.7 | NZ_CP083761_1_4389 | -
4-hydroxybenzaldehyde:NAD+ oxidoreductase | H2O + NAD + p-Hydroxybenzaldehyde <-> 2 H+ + NADH + 4-Hydroxybenzoate | cytosol | 1.2.1.28 | NZ_CP083761_1_1101 or NZ_CP083761_1_3811 or NZ_CP083761_1_3982 | -
p-Methylbenzaldehyde:NADP+ oxidoreductase | H2O + NADP + p-Tolualdehyde <-> 2 H+ + NADPH + Toluate | cytosol | 1.2.1.28 | NZ_CP083761_1_1101 | -
rxn03934 | H2O + NADP + o-Tolualdehyde <-> 2 H+ + NADPH + o-Toluate | cytosol | 1.2.1.28 | NZ_CP083761_1_1101 | -
rxn03935 | H2O + NADP + m-Tolualdehyde <-> 2 H+ + NADPH + m-toluate | cytosol | 1.2.1.28 | NZ_CP083761_1_1101 | -
3-hydroxybenzaldehyde:NAD+ oxidoreductase | H2O + NAD + 3-Hydroxybenzaldehyde <-> 2 H+ + NADH + 3-Hydroxybenzoate | cytosol | 1.2.1.28 | NZ_CP083761_1_1101 or NZ_CP083761_1_3811 or NZ_CP083761_1_3982 | -

Subsystem: D-phenylglycine degradation